One subsystem of bin27.fa_assembly.RAST.mdl (vicru93/Community-scale-metabolic-modelling-in-AD), a genome-scale metabolic model of an organism or community that the file does not name: 7 reactions and 24 genes.
The model file names no subsystems; reactions are grouped by the subsystem or pathway that their identifiers have in BiGG, VMH, KEGG or MetaCyc, so a group may be only a fragment of its pathway.

reaction | equation | compartment | EC | gene rule | PMID
nickel transport via ABC system | H2O [cytosol] + ATP [cytosol] + Ni2+ [extracellular space] -> ADP [cytosol] + Phosphate [cytosol] + H+ [cytosol] + Ni2+ [cytosol] | several | 3.6.3.24 | bin27.fa_assembly.RAST.CDS.2713 | -
zinc transport via ABC system | H2O [cytosol] + ATP [cytosol] + Zn2+ [extracellular space] -> ADP [cytosol] + Phosphate [cytosol] + Zn2+ [cytosol] + H+ [cytosol] | several | 3.A.1.15.-, 7.2.2.s | bin27.fa_assembly.RAST.CDS.1103 and bin27.fa_assembly.RAST.CDS.2518_mRNA and bin27.fa_assembly.RAST.CDS.2591 and bin27.fa_assembly.RAST.CDS.1101 and bin27.fa_assembly.RAST.CDS.2517_mRNA and bin27.fa_assembly.RAST.CDS.1103_mRNA and bin27.fa_assembly.RAST.CDS.121 and bin27.fa_assembly.RAST.CDS.2517 and bin27.fa_assembly.RAST.CDS.121_mRNA and bin27.fa_assembly.RAST.CDS.2518 and bin27.fa_assembly.RAST.CDS.2591_mRNA and bin27.fa_assembly.RAST.CDS.1101_mRNA | -
sulfate-transporting ATPase | H2O [cytosol] + ATP [cytosol] + Sulfate [extracellular space] -> ADP [cytosol] + Phosphate [cytosol] + Sulfate [cytosol] + H+ [cytosol] | several | 3.6.3.25 | bin27.fa_assembly.RAST.CDS.319 and bin27.fa_assembly.RAST.CDS.319_mRNA | -
ATP phosphohydrolase (ferric-ion-transporting) | H2O [cytosol] + ATP [cytosol] + fe3 [extracellular space] -> ADP [cytosol] + Phosphate [cytosol] + H+ [cytosol] + fe3 [cytosol] | several | 3.6.3.30 | bin27.fa_assembly.RAST.CDS.2056_mRNA and bin27.fa_assembly.RAST.CDS.2056 and bin27.fa_assembly.RAST.CDS.1544_mRNA and bin27.fa_assembly.RAST.CDS.1544 | -
Mercury (Hg+2) ABC transporter (periplasm) | H2O [cytosol] + ATP [cytosol] + Hg2+ [cytosol] -> ADP [cytosol] + Phosphate [cytosol] + H+ [cytosol] + Hg2+ [extracellular space] | several | - | bin27.fa_assembly.RAST.CDS.1333 and bin27.fa_assembly.RAST.CDS.2934 and bin27.fa_assembly.RAST.CDS.2409 and bin27.fa_assembly.RAST.CDS.2064 and bin27.fa_assembly.RAST.CDS.2101 | -
O2 transport via diffusion | O2 [extracellular space] -> O2 [cytosol] | several | - | - | -
enterobactin Fe(III) binding (spontaneous) | Enterobactin + fe3 <-> Fe-enterochlin | extracellular space | - | - | -

Genes: bin27.fa_assembly.RAST.CDS.2713, bin27.fa_assembly.RAST.CDS.1103, bin27.fa_assembly.RAST.CDS.2518_mRNA, bin27.fa_assembly.RAST.CDS.2591, bin27.fa_assembly.RAST.CDS.1101, bin27.fa_assembly.RAST.CDS.2517_mRNA, bin27.fa_assembly.RAST.CDS.1103_mRNA, bin27.fa_assembly.RAST.CDS.121, bin27.fa_assembly.RAST.CDS.2517, bin27.fa_assembly.RAST.CDS.121_mRNA, bin27.fa_assembly.RAST.CDS.2518, bin27.fa_assembly.RAST.CDS.2591_mRNA, bin27.fa_assembly.RAST.CDS.1101_mRNA, bin27.fa_assembly.RAST.CDS.319, bin27.fa_assembly.RAST.CDS.319_mRNA, bin27.fa_assembly.RAST.CDS.2056_mRNA, bin27.fa_assembly.RAST.CDS.2056, bin27.fa_assembly.RAST.CDS.1544_mRNA, bin27.fa_assembly.RAST.CDS.1544, bin27.fa_assembly.RAST.CDS.1333, bin27.fa_assembly.RAST.CDS.2934, bin27.fa_assembly.RAST.CDS.2409, bin27.fa_assembly.RAST.CDS.2064, bin27.fa_assembly.RAST.CDS.2101

Subsystem: Inorganic Ion Transport and Metabolism